Pentose and glucuronate interconversions in Shewanella baltica (strain OS223)
Subsystem of Path2Models BMID000000141996, a genome-scale metabolic model of Shewanella baltica (strain OS223). It holds 8 reactions and 10 genes.
The model assigns no subsystems; reactions are grouped by the KEGG pathway of their KEGG reaction, so a group may be only a fragment of its pathway. Arrows are two-way because the pipeline did not curate directions.

1. D-Ribulose-5-phosphate 3-epimerase (MNXR4653_i), EC 5.1.3.1
   D-xylulose 5-phosphate(2-) <=> D-ribulose 5-phosphate(2-)  (intracellular)
   Genes: Sbal223_3997 or MetaCyc_GJ6Y_4117_MONOMER

2. ATP:D-ribulose 5-phosphotransferase (MNXR35612_i), EC 2.7.1.16, 2.7.1.47
   H(+) + D-ribulose 5-phosphate(2-) + ADP <=> ATP + D-Ribulose  (intracellular)
   Genes: Sbal223_2138

3. L-Arabinose aldose-ketose-isomerase (MNXR765_i), EC 5.3.1.4
   L-arabinopyranose <=> L-Ribulose  (intracellular)
   Genes: Sbal223_2140

4. ATP:L-ribulose 5-phosphotransferase (MNXR4587_i), EC 2.7.1.16
   H(+) + ADP + L-ribulose 5-phosphate(2-) <=> L-Ribulose + ATP  (intracellular)
   Genes: Sbal223_2138

5. L-ribulose-5-phosphate 4-epimerase (MNXR4588_i), EC 5.1.3.4
   D-xylulose 5-phosphate(2-) <=> L-ribulose 5-phosphate(2-)  (intracellular)
   Genes: Sbal223_2139 or MetaCyc_GJ6Y_2216_MONOMER

6. UTP:alpha-D-glucose-1-phosphate uridylyltransferase (MNXR37123_i), EC 2.7.7.9
   H(+) + diphosphate(3-) + UDP-D-glucose(2-) <=> H(+) + UTP (3-) + alpha-D-glucose 1-phosphate(2-)  (intracellular)
   Genes: Sbal223_2869 or MetaCyc_GJ6Y_2971_MONOMER

7. UDP-glucose:NAD+ 6-oxidoreductase (MNXR24865_i), EC 1.1.1.22
   H2O + UDP-D-glucose(2-) + 2 NAD(+) <=> 3 H(+) + 2 NADH(2-) + UDP-alpha-D-glucuronate(3-)  (intracellular)
   Genes: Sbal223_4273

8. 2,5-dioxopentanoate:NADP+ 5-oxidoreductase (MNXR5727_i), EC 1.2.1.-, 1.2.1.26, 1.2.1.3
   H2O + NADP(+) + 2,5-dioxopentanoate <=> 2 H(+) + 2-oxoglutarate + NADPH  (intracellular)
   Genes: Sbal223_0252

Genes: Sbal223_3997, MetaCyc_GJ6Y_4117_MONOMER, Sbal223_2140, Sbal223_2138, Sbal223_2139, MetaCyc_GJ6Y_2216_MONOMER, Sbal223_2869, MetaCyc_GJ6Y_2971_MONOMER, Sbal223_4273, Sbal223_0252